Pathway: Nucleotide excision repair - Geobacter sulfurreducens KN400
KEGG pathway gsk03420
Organism: Geobacter sulfurreducens KN400 (Prokaryotes > Bacteria > Thermodesulfobacteriota > Geobacter)
The steps and any description are KEGG's general ones. This genome's genes are matched to them by orthology.
Class: Genetic Information Processing > Replication and repair

Nucleotide excision repair (NER) is a mechanism to recognize and repair bulky DNA damage caused by compounds, environmental carcinogens, and exposure to UV-light. In humans hereditary defects in the NER pathway are linked to at least three diseases: xeroderma pigmentosum (XP), Cockayne syndrome (CS), and trichothiodystrophy (TTD). The repair of damaged DNA involves at least 30 polypeptides within two different sub-pathways of NER known as transcription-coupled repair (TCR-NER) and global genome repair (GGR-NER). TCR refers to the expedited repair of lesions located in the actively transcribed strand of genes by RNA polymerase II (RNAP II). In GGR-NER the first step of damage recognition involves XPC-hHR23B complex together with XPE complex (in prokaryotes, uvrAB complex). The following steps of GGR-NER and TCR-NER are similar.

Genes
  mfd (KN400_0018): transcription-repair coupling factor [K03723; EC 5.6.2.4]
  KN400_2698: excinuclease ABC family protein [K03701]
  uvrA (KN400_3270): excinuclease ABC, A subunit [K03701]
  uvrB (KN400_3193): excinuclease ABC, B subunit [K03702]
  uvrC (KN400_3219): excinuclease ABC, C subunit [K03703]
  rep (KN400_0874): ATP-dependent DNA helicase Rep [K03657; EC 5.6.2.4]
  pcrA (KN400_3356): ATP-dependent DNA helicase PcrA [K03657; EC 5.6.2.4]
  polA (KN400_0530): DNA polymerase I [K02335; EC 2.7.7.7]
  ligA (KN400_0871): DNA ligase, NAD-dependent [K01972; EC 6.5.1.2]
